bin_145 (David-Lee86/min-com-choc): pyrimidine deoxyribonucleotides de novo biosynthesis I
Organism: an organism or community that the file does not name
9 reactions and 12 genes.

reaction | equation | compartment | EC | gene rule | PMID
RXN-12195: CTP diphosphohydrolase | H2O + CTP → H+ + phosphate + CDP | cytosol | - | - | -
CDPREDUCT-RXN | CDP + a reduced thioredoxin → dCDP + an oxidized thioredoxin + H2O | cytosol | - | (bin_145_contig11_70772_73051_-) or (bin_145_contig11_69556_70686_-) | -
DCDPKIN-RXN: ATP:nucleoside-diphosphate phosphatransferase | ATP + dCDP → ADP + dCTP | cytosol | - | bin_145_contig14_140087_140518_- | -
UDPREDUCT-RXN | UDP + a reduced thioredoxin → dUDP + an oxidized thioredoxin + H2O | cytosol | - | (bin_145_contig11_70772_73051_-) or (bin_145_contig11_69556_70686_-) | -
DUDPKIN-RXN: ATP:nucleoside-diphosphate phosphatransferase | ATP + dUDP → ADP + dUTP | cytosol | - | bin_145_contig14_140087_140518_- | -
DUTP-PYROP-RXN: nucleoside-triphosphate diphosphatase | dUTP + H2O → H+ + dUMP + diphosphate | cytosol | - | (bin_145_contig18_45293_45904_+) or (bin_145_contig15_29020_29427_+) or (bin_145_contig25_59541_59936_-) or (bin_145_contig1_63095_63895_-) or (bin_145_contig5_13431_14147_-) or (bin_145_contig25_109115_109939_+) | -
THYMIDYLATESYN-RXN: 5,10-Methylenetetrahydrofolate:dUMP C-methyltransferase | a 5,10-methylenetetrahydrofolate + dUMP → dTMP + a 7,8-dihydrofolate | cytosol | - | (bin_145_contig22_103448_104080_+) or (bin_145_contig1_93921_94715_-) | -
DTMPKI-RXN: ATP:dTMP phosphotransferase | ATP + dTMP → ADP + dTDP | cytosol | - | bin_145_contig18_36320_36952_- | -
DTDPKIN-RXN: ATP:nucleoside-diphosphate phosphatransferase | ATP + dTDP → ADP + dTTP | cytosol | - | bin_145_contig14_140087_140518_- | -